ROS detoxification in Salmonella enterica subsp enterica serovar Agona str 58 E 08
Subsystem of AGORA2 Salmonella enterica subsp enterica serovar Agona str 58 E 08, a genome-scale metabolic model of Salmonella enterica subsp enterica serovar Agona str 58 E 08, version 2.01. It holds 3 reactions and 9 genes.

1. Superoxide Dismutase (SPODM), EC 1.15.1.1
   2 proton + 2 superoxide -> Hydrogen peroxide + O2  (cytosol)
   Genes: SA58_RS24660 or (SA58_RS11970 or WP_000007294.1) or SA58_RS11930 or WP_000122632.1

2. hydrogen peroxide reductase (thioredoxin) (THIORDXi), EC 1.11.1.7
   Hydrogen peroxide + Reduced thioredoxin -> 2 Water + Oxidized thioredoxin  (cytosol)
   Genes: SA58_RS25985

3. Hydrogen-Peroxide:Hydrogen-Peroxide Oxidoreductase Ec:1.11.1.6 (r0010)
   2 Hydrogen peroxide -> 2 Water + O2  (cytosol)
   Genes: (WP_000019105.1 or SA58_RS24850 or SA58_RS21405) or (WP_000019105.1 or SA58_RS24850 or SA58_RS21405)